One subsystem of iPB890 (Fxe/biomodels), a genome-scale metabolic model of an organism or community that the file does not name: 7 reactions and 12 genes.

1. 2-Methylbutanoyl-CoA:(acceptor) 2,3-oxidoreductase, EC 1.17.1.2
   FAD + 2-Methylbutanoyl-CoA <-> 2-Methylbut-2-enoyl-CoA + FADH2  (cytoplasm)
   Genes: PST1917 or PST3878 or PST2197 or PST3552 or PST1922 or PST3213 or PST3858

2. Octaprenyl pyrophosphate synthase, EC 2.5.1.90
   trans,trans-Farnesyl diphosphate + 5 Isopentenyl diphosphate -> 5 Pyrophosphate + all-trans-Octaprenyl diphosphate  (cytoplasm)
   Genes: PST0955

3. undecaprenyl-diphosphate synthase, EC 2.5.1.31
   all-trans-Decaprenyl diphosphate + Isopentenyl diphosphate -> Pyrophosphate + Undecaprenyl diphosphate  (cytoplasm)
   Genes: PST1541

4. di-trans,poly-cis-Decaprenyl-diphosphate:isopentenyl-diphosphateundecaprenylcistransferase, EC 2.5.1.31
   trans,trans,cis-Geranylgeranyl diphosphate + 7 Isopentenyl diphosphate -> 7 Pyrophosphate + di-trans,poly-cis-Undecaprenyl diphosphate  (cytoplasm)
   Genes: PST1541

5. Isopentenyl-diphosphate delta3-delta2-isomerase, EC 5.3.3.2
   Isopentenyl diphosphate <-> Dimethylallyl diphosphate  (cytoplasm)
   Genes: PST3876

6. dimethyallyl diphosphate:NADP+ oxidoreductase, EC 1.17.1.2
   NADPH + 1-Hydroxy-2-methyl-2-butenyl 4-diphosphate + H+ <-> Dimethylallyl diphosphate + H2O + NADP+  (cytoplasm)
   Genes: PST0967

7. 2-Phospho-4-(cytidine 5'-diphospho)-2-C-methyl-D-erythritol CMP-lyase (cyclizing), EC 4.6.1.12
   2-Phospho-4-(cytidine 5'-diphospho)-2-C-methyl-D-erythritol <-> 2-C-Methyl-D-erythritol 2,4-cyclodiphosphate + CMP  (cytoplasm)
   Genes: PST1566

Genes: PST1917, PST3878, PST2197, PST3552, PST1922, PST3213, PST3858, PST0955, PST1541, PST3876, PST1566, PST0967

Subsystem: Terpenoid backbone biosynthesis